Pathway: Carbon fixation pathways in prokaryotes - Pedobacter sp. D749
KEGG pathway pev00720
Organism: Pedobacter sp. D749 (Prokaryotes > Bacteria > Bacteroidota > Pedobacter)
The steps and any description are KEGG's general ones. This genome's genes are matched to them by orthology.
Only part of this genome's gene assignments is listed here.
Class: Metabolism > Energy metabolism

[Reactions]
  Acetyl-CoA => Malonyl-CoA. ATP + Acetyl-CoA + HCO3- <=> ADP + Orthophosphate + Malonyl-CoA (R00742, EC 6.4.1.2). Catalysed by acetyl-CoA carboxylase, biotin carboxylase subunit: accC (KYH19_02120), accC (KYH19_23160); acetyl-CoA carboxylase carboxyl transferase subunit beta: accD (KYH19_12570); acetyl-CoA carboxylase biotin carboxyl carrier protein: accB (KYH19_23165).
  (S)-Methylmalonyl-CoA => (R)-Methylmalonyl-CoA. (R)-Methylmalonyl-CoA <=> (S)-Methylmalonyl-CoA (R02765, EC 5.1.99.1). Catalysed by methylmalonyl-CoA/ethylmalonyl-CoA epimerase: mce (KYH19_10625).
  (R)-Methylmalonyl-CoA <=> Succinyl-CoA (R00833, EC 5.4.99.2). Catalysed by methylmalonyl-CoA mutase, C-terminal domain: KYH19_21445.
  Succinate <=> Fumarate. Quinone + Succinate <=> Hydroquinone + Fumarate (R02164, EC 1.3.5.1). Catalysed by succinate dehydrogenase iron-sulfur subunit: KYH19_18570.
  Fumarate <=> (S)-Malate. (S)-Malate <=> Fumarate + H2O (R01082, EC 4.2.1.2). Catalysed by fumarate hydratase, class II: fumC (KYH19_05430), fumC (KYH19_17890).
  Acetoacetyl-CoA => Acetyl-CoA. 2 Acetyl-CoA <=> CoA + Acetoacetyl-CoA (R00238, EC 2.3.1.9). Catalysed by acetyl-CoA C-acetyltransferase: KYH19_06090.
  Succinate => Succinyl-CoA. ATP + Succinate + CoA <=> ADP + Orthophosphate + Succinyl-CoA (R00405, EC 6.2.1.5). Catalysed by succinyl-CoA synthetase alpha subunit: sucD (KYH19_14815); succinyl-CoA synthetase beta subunit: sucC (KYH19_03940).
  2-Oxoglutarate => Isocitrate. Isocitrate + NADP+ <=> 2-Oxoglutarate + CO2 + NADPH + H+ (R00267, EC 1.1.1.42). Catalysed by isocitrate dehydrogenase: KYH19_02250.
  5,10-Methylenetetrahydrofolate => 5-Methyltetrahydrofolate. 5-Methyltetrahydrofolate + NAD+ <=> 5,10-Methylenetetrahydrofolate + NADH + H+ (R07168, EC 1.5.1.54). Catalysed by methylenetetrahydrofolate reductase (NADH): metF (KYH19_18255).
  Acetyl-CoA <=> Acetyl phosphate. Acetyl-CoA + Orthophosphate <=> CoA + Acetyl phosphate (R00230, EC 2.3.1.8). Catalysed by phosphate acetyltransferase: pta (KYH19_10155).
  Acetate => Acetyl-CoA. ATP + Acetate + CoA <=> AMP + Diphosphate + Acetyl-CoA (R00235, EC 6.2.1.1). Catalysed by acetyl-CoA synthetase: acs (KYH19_15770).

[Modules complete in this genome]
  Phosphate acetyltransferase-acetate kinase pathway, acetyl-CoA => acetate (M00579)
